A KEGG organism pathway
Organism: Rickettsia rickettsii Brazil (Prokaryotes > Bacteria > Alphaproteobacteria > Rickettsia)
Genes are placed on KEGG's reference pathway by orthology. The organism may not use every step.

## Reactions
- Acyl-carrier protein + Long-chain fatty acid <=> Long-chain acyl-[acyl-carrier protein]. ATP + Long-chain fatty acid + Acyl-carrier protein <=> AMP + Diphosphate + Long-chain acyl-[acyl-carrier protein] (R01406, EC 6.2.1.20). Catalysed by acyl-[acyl-carrier-protein]-phospholipid O-acyltransferase / long-chain-fatty-acid--[acyl-carrier-protein] ligase: RPN_01705.

This pathway is Fatty acid degradation - Rickettsia rickettsii Brazil.
KEGG pathway rrb00071
Class: Metabolism > Lipid metabolism
